One subsystem of KBase model GCF_000022525.1, a genome-scale metabolic model of Neorickettsia risticii str. Illinois: 4 reactions and 4 genes.
The model file names no subsystems; reactions are grouped by the subsystem or pathway that their identifiers have in BiGG, VMH, KEGG or MetaCyc, so a group may be only a fragment of its pathway.

- H2O [cytosol] + ATP [cytosol] + Phosphate [extracellular space] ⇌ ADP [cytosol] + 2 Phosphate [cytosol] + H+ [cytosol]. phosphate-transporting ATPase (EC 3.6.3.27, 3.A.1.7.-, 7.3.2.1), encoded by NRI_RS01985 and NRI_RS03360 and NRI_RS00275 and NRI_RS00840.
- H2O [cytosol] + ATP [cytosol] + fe3 [extracellular space] → ADP [cytosol] + Phosphate [cytosol] + H+ [cytosol] + fe3 [cytosol]. ATP phosphohydrolase (ferric-ion-transporting) (EC 3.6.3.30, 7.2.2.e), no gene assigned.
- Sulfate + H+ → 2 O2 + H2S in the cytosol. Hydrogen sulfide oxidation, no gene assigned.
- H2O [cytosol] + ATP [cytosol] + Zn2+ [extracellular space] → ADP [cytosol] + Phosphate [cytosol] + Zn2+ [cytosol] + H+ [cytosol]. zinc transport via ABC system (EC 3.A.1.15.-, 7.2.2.s), no gene assigned.

Genes: NRI_RS01985, NRI_RS03360, NRI_RS00275, NRI_RS00840

Subsystem: Inorganic Ion Transport and Metabolism